Glycerolipid metabolism in Castellaniella defragrans 65Phen
Subsystem of KBase model GCF_000612685.1, a genome-scale metabolic model of Castellaniella defragrans 65Phen. It holds 3 reactions and 12 genes.
The model file names no subsystems; reactions are grouped by the subsystem or pathway that their identifiers have in BiGG, VMH, KEGG or MetaCyc, so a group may be only a fragment of its pathway.

- ATP + Glycerol <=> ADP + H+ + Glycerol-3-phosphate in the cytosol. ATP:glycerol 3-phosphotransferase (EC 2.7.1.30), encoded by BN940_RS11585.
- NAD + Glycerol <=> NADH + H+ + D-Glyceraldehyde in the cytosol. Glycerol:NAD+ oxidoreductase (EC 1.1.1.-, 1.1.1.1, 1.1.1.21), encoded by BN940_RS08125 and BN940_RS10250.
- H2O + NAD + D-Glyceraldehyde => NADH + 2 H+ + Glycerate in the cytosol. D-Glyceraldehyde:NAD+ oxidoreductase (EC 1.2.1.3), encoded by BN940_RS00645 and BN940_RS13705 and BN940_RS08120 and BN940_RS16640 and BN940_RS07660 and BN940_RS12520 and BN940_RS01300 and BN940_RS06640 and BN940_RS17585.